One subsystem of Gut microbiome atlas model msp_0157, a genome-scale metabolic model of Klebsiella aerogenes (metagenomic species pangenome msp_0157): 3 reactions.
The model file names no subsystems; reactions are grouped by the subsystem or pathway that their identifiers have in BiGG, VMH, KEGG or MetaCyc, so a group may be only a fragment of its pathway.

- Pyrroloquinoline-quinone + 2-Chloroethanol → PQQH2 + 2-Chloroethanal in the cytosol. rxn03597 (EC 1.1.99.8), no gene assigned.
- NAD + trans-3-Chloro-2-propene-1-ol ⇌ NADH + H+ + 3-Chloroallyl aldehyde in the cytosol. trans-3-Chloro-2-propene-1-ol:NAD+ oxidoreductase (EC 1.1.1.1), no gene assigned.
- NAD + cis-3-Chloro-2-propene-1-ol ⇌ NADH + H+ + cis-3-Chloroallyl aldehyde in the cytosol. cis-3-Chloro-2-propene-1-ol:NAD+ oxidoreductase (EC 1.1.1.1), no gene assigned.

Subsystem: Chloroalkane and chloroalkene degradation